Reactions with no subsystem in Limosilactobacillus reuteri
Subsystem of Lreu_ca_gp (Lactobacillus_reuteri_MM41A_GEM), a genome-scale metabolic model of Limosilactobacillus reuteri. It holds 18 reactions and 8 genes.

- NAD+ + 1-Propanol ⇌ H+ + NADH + Propanal in the cytosol. Alcohol dehydrogenase (propanol) (EC 1.1.1.202), no gene assigned.
- L-Homocysteine + L-Serine → H2O + L Cystathionine in the cytosol. Cystathionine b synthase, encoded by G_MBLCLPDI_01711.
- H2O + L Cystathionine → 2-Oxobutanoate + L-Cysteine + Ammonium in the cytosol. Cystathionine g lyase, encoded by G_MBLCLPDI_00320.
- 2 Reduced glutathione + S-Sulfo-L-cysteine ⇌ L-Cysteine + Oxidized glutathione + H+ + Sulfite in the cytosol. SCYSSL, no gene assigned.
- 0.0002165 10-Formyltetrahydrofolate + 0.498716 L-Alanine + 0.0002165 S-Adenosyl-L-methionine + 0.28717 L-Arginine + 0.234029 L-Asparagine + 0.234029 L-Aspartate + 52.5472 ATP + 0.00505328 Calcium + 0.00505328 Chloride + 0.00055921 CoA + 9.70851e-05 Co2+ + 0.129616 CTP + 0.000688333 Cu2+ + 0.0889105 L-Cysteine + 0.0254033 DATP + 0.0262295 DCTP + 0.0262295 DGTP + 0.0254033 DTTP + 0.0002165 FAD + 0.00651927 Fe2+ + 0.00758041 Fe3+ + 0.255489 L-Glutamine + 0.255489 L-Glutamate + 0.59478 Glycine + 0.000970851 Glycerol teichoic acid n45 unlinked unsubstituted + 0.000970851 Glycerol teichoic acid n45 unlinked D ala substituted + 0.000970851 Glycerol teichoic acid n45 unlinked glucose substituted + 0.208826 GTP + 47.1848 H2O + 0.0919765 L-Histidine + 0.28206 L-Isoleucine + 0.189503 Potassium + 0.437399 L-Leucine + 4.85426e-05 Lipoteichoic acid n24 linked glucose substituted + 4.85426e-05 Lipoteichoic acid n24 linked N acetyl D glucosamine + 4.85426e-05 Lipoteichoic acid n24 linked D alanine substituted + 4.85426e-05 Lipoteichoic acid n24 linked unsubstituted + 0.333158 L-Lysine + 0.149206 L-Methionine + 0.00842213 Magnesium + 0.0002165 5,10-Methylenetetrahydrofolate + 0.000670858 Mn2+ + 9.70851e-05 Menaquinol 8 + 0.00177763 NAD+ + 0.00043397 NADP+ + 0.00970851 Peptidoglycan subunit of Bacillus subtilis + 0.179865 L-Phenylalanine + 0.214611 L-Proline + 0.0002165 Pyridoxal 5'-phosphate + 0.0002165 Riboflavin + 0.209502 L-Serine + 0.00421155 Sulfate + 0.0002165 5,6,7,8-Tetrahydrofolate + 0.0002165 Thiamine diphosphate + 0.246292 L-Threonine + 0.0551861 L-Tryptophan + 0.133876 L-Tyrosine + 0.139904 UTP + 0.410827 L-Valine + 0.00033106 Zinc → 52.3774 ADP + 52.3774 H+ + 52.3732 Phosphate + 0.751345 Diphosphate in the cytosol. Biomass reaction, no gene assigned.
- Reduced FMN + NADP+ → FMN + H+ + NADPH in the cytosol. NAD(P)H-flavin oxidoreductase (EC 1.5.1.39), encoded by G_MBLCLPDI_00097.
- H+ + NADPH + Flavodoxin (oxidized) - obsolete → NADP+ + Flavodoxin (reduced) - obsolete in the cytosol. Flavodoxin reductase (NADPH) (EC 1.19.1.1, 1.19.1.), no gene assigned.
- Glutaredoxin (oxidized) + 2 Reduced glutathione → Glutaredoxin (reduced) + Oxidized glutathione in the cytosol. Glutaredoxin reductase (EC 1.8.4.2), no gene assigned.
- 2-Hydroxyhepta-2-4-dienedioate ⇌ 2-Oxohept-3-ene-1,7-dioate in the cytosol. 2-hydroxyhepta-2,4-diene-1,7-dioate isomerase, no gene assigned.
- 4-Hydroxy-2-oxopentanoate → Acetaldehyde + Pyruvate in the cytosol. HOPNTAL3 (EC 4.1.3.39), no gene assigned.
- Acetaldehyde + H2O + Ferredoxin (oxidized form 4:2) → Acetate + 3 H+ + Ferredoxin (reduced form 4:2) in the cytosol. Acetaldehyde:ferredoxin oxidoreductase, no gene assigned.
- 5-Formamido-1-(5-phospho-D-ribosyl)imidazole-4-carboxamide → H2O + IMP in the cytosol. IMP cyclohydrolase (EC 3.5.4.10), encoded by G_MBLCLPDI_00150.
- 3-Oxohexanoyl-CoA + CoA → Acetyl-CoA + Butanoyl-CoA in the cytosol. 3-ketoacyl-CoA thiolase (EC 2.3.1.9), no gene assigned.
- Acetoacetyl-CoA + Acetyl-CoA + H2O → CoA + H+ + Hydroxymethylglutaryl CoA C27H39N7O20P3S in the cytosol. Hydroxymethylglutaryl CoA synthase (ir) (EC 2.3.3.10), encoded by G_MBLCLPDI_00761.
- 2 H+ + 2 NADPH + Hydroxymethylglutaryl CoA C27H39N7O20P3S → CoA + 2 NADP+ + R Mevalonate in the cytosol. Hydroxymethylglutaryl CoA reductase (ir) (EC 1.1.1.34), encoded by G_MBLCLPDI_00223.
- 3-Oxodecanoyl-CoA + CoA → Acetyl-CoA + Octanoyl-CoA (n-C8:0CoA) in the cytosol. 3-ketoacyl-CoA thiolase (EC 2.3.1.9), no gene assigned.
- Nicotinate D-ribonucleotide + Diphosphate ⇌ H+ + Nicotinate + 5-Phospho-alpha-D-ribose 1-diphosphate in the cytosol. Nicotinate phosphoribosyltransferase, encoded by G_MBLCLPDI_00310.
- 3-Phospho-D-glycerate ⇌ D-Glycerate 2-phosphate in the cytosol. Phosphoglycerate mutase (EC 5.4.2.12), encoded by G_MBLCLPDI_01783.